Cyanoamino acid metabolism - Azospirillum sp. TSA2s
KEGG pathway azp00460
Organism: Azospirillum sp. TSA2s (Prokaryotes > Bacteria > Alphaproteobacteria > Azospirillum)
Genes are placed on KEGG's reference pathway by orthology. The organism may not use every step.
Only part of this genome's gene assignments is listed here.
Class: Metabolism > Metabolism of other amino acids

## Reactions
* L-Asparagine => L-Aspartate. L-Asparagine + H2O <=> L-Aspartate + Ammonia (R00485, EC 3.5.1.1). Catalysed by L-asparaginase / beta-aspartyl-peptidase: E6C67_18790.
